ethanol degradation III in an organism or community that the file does not name
Subsystem of GCA_003086385-draft (mjrimon/Sulfolobus-panGEM), a genome-scale metabolic model of an organism or community that the file does not name. It holds 3 reactions and 1 gene.

1. Acetate:CoA ligase (AMP-forming) (rxn00175_c0), EC 6.2.1.1
   ATP + CoA + Acetate => H+ + PPi + AMP + Acetyl-CoA  (cytosol)
   Genes: PVU68139.1

2. ATP:acetate adenylyltransferase (rxn00226_c0), EC 6.2.1.1
   ATP + Acetate => PPi + Acetyl adenylate  (cytosol)
   Genes: PVU68139.1

3. acetyl adenylate:CoA acetyltransferase (rxn00176_c0), EC 6.2.1.1
   CoA + Acetyl adenylate => H+ + AMP + Acetyl-CoA  (cytosol)
   Genes: PVU68139.1